One subsystem of phaeogem Ectocarpus sp6 SP, a genome-scale metabolic model of Ectocarpus: 3 reactions and 1 gene.

1. (S)-Ureidoglycolate:NAD+ oxidoreductase
   (S)-ureidoglycolate + NAD(P)+ → N-carbamoyl-2-oxoglycine + NAD(P)H + H+  (cytosol)
   Genes: Ecto_sp6_S_contig8_17078_1

2. cyanase
   carbamate + 2 H+ → CO2 + ammonium  (cytosol)

3. (S)-Ureidoglycolate:NAD+ oxidoreductase
   (S)-ureidoglycolate + NAD+ → N-carbamoyl-2-oxoglycine + NADH + H+  (cytosol)
   Genes: Ecto_sp6_S_contig8_17078_1

Subsystem: allantoin degradation IV (anaerobic)